One subsystem of output_pathwaytools_CFT073 (PaulineGHG/aucomana), a genome-scale metabolic model of an organism or community that the file does not name: 3 reactions and 4 genes.

- L-xylulose + ATP → H+ + L-xylulose 5-phosphate + ADP in the cytosol. Cryptic L-xylulose kinase, encoded by c4403.
- L-xylulose 5-phosphate → L-ribulose 5-phosphate in the cytosol. Putative hexulose-6-phosphate isomerase, encoded by (c4405) or (c5287).
- L-ribulose 5-phosphate ⇌ D-xylulose 5-phosphate in the cytosol. L-ribulose-5-phosphate 4-epimerase, encoded by c0073.

Subsystem: L-lyxose degradation